Steroid hormone biosynthesis in an organism or community that the file does not name
Subsystem of aferrooxidans (SophiaSantos/DesignOptimizationMicrobialCommunities), a genome-scale metabolic model of an organism or community that the file does not name. It holds 6 reactions.
The model file names no subsystems; reactions are grouped by the subsystem or pathway that their identifiers have in BiGG, VMH, KEGG or MetaCyc, so a group may be only a fragment of its pathway.

reaction | equation | compartment | EC | gene rule | PMID
Testosterone + NAD+ <=> Androstenedione + NADH + H+ | NAD+ + Testosterone ⇌ NADH + H+ + Androstenedione | cytoplasmic | - | - | -
Testosterone + NADP+ <=> Androstenedione + NADPH + H+ | NADP+ + Testosterone ⇌ NADPH + H+ + Androstenedione | cytoplasmic | - | - | -
Estradiol-17beta + NAD+ <=> Estrone + NADH + H+ | Estradiol-17beta + NAD+ ⇌ Estrone + NADH + H+ | cytoplasmic | - | - | -
Estradiol-17beta + NADP+ <=> Estrone + NADPH + H+ | NADP+ + Estradiol-17beta ⇌ NADPH + Estrone + H+ | cytoplasmic | - | - | -
Androstenediol + NAD+ <=> Dehydroepiandrosterone + NADH + H+ | Androstenediol + NAD+ ⇌ Dehydroepiandrosterone + NADH + H+ | cytoplasmic | - | - | -
Androstenediol + NADP+ <=> Dehydroepiandrosterone + NADPH + H+ | Androstenediol + NADP+ ⇌ Dehydroepiandrosterone + NADPH + H+ | cytoplasmic | - | - | -